One subsystem of Path2Models BMID000000141236, a genome-scale metabolic model of Streptococcus pyogenes serotype M5 (strain Manfredo): 2 reactions and 2 genes.
The model assigns no subsystems; reactions are grouped by the KEGG pathway of their KEGG reaction, so a group may be only a fragment of its pathway. Arrows are two-way because the pipeline did not curate directions.

reaction | equation | compartment | EC | gene rule | PMID
R07771 | AMP + a [lipoyl-carrier protein] N6-lipoyl-L-lysine <-> lipoyl-AMP(1-) + apoprotein | intracellular | 2.7.7.63 | SpyM50870 or SpyM51001 | -
ATP:lipoate adenylyltransferase | H(+) + lipoate + ATP <-> diphosphate(3-) + lipoyl-AMP(1-) | intracellular | 2.7.7.63 | SpyM50870 or SpyM51001 | -

Genes: SpyM50870, SpyM51001

Subsystem: Lipoic acid metabolism